# Metabolic pathways - Streptomyces akebiae (part 8 of 9)
KEGG pathway sakb01100
Organism: Streptomyces akebiae (Prokaryotes > Bacteria > Actinomycetota > Streptomyces)
Projected from a reference pathway through KEGG orthologs, so not all of it need apply to this organism.

Further reactions
3-Oxoadipate <=> 2-Maleylacetate. 3-Oxoadipate + NAD+ <=> 2-Maleylacetate + NADH + H+ (R02988, EC 1.3.1.32). Catalysed by maleylacetate reductase: K1J60_04450, K1J60_04880.
3-Oxoadipate <=> 2-Maleylacetate. 3-Oxoadipate + NADP+ <=> 2-Maleylacetate + NADPH + H+ (R02989, EC 1.3.1.32). Catalysed by maleylacetate reductase: K1J60_04450, K1J60_04880.
L-Formylkynurenine <=> Formylanthranilate. L-Formylkynurenine + H2O <=> Formylanthranilate + L-Alanine (R03936, EC 3.7.1.3). Catalysed by kynureninase: K1J60_19685.
Anthranilate <=> L-Kynurenine. L-Kynurenine + H2O <=> Anthranilate + L-Alanine (R00987, EC 3.7.1.3). Catalysed by kynureninase: K1J60_19685.
3-Hydroxyanthranilate <=> Cinnavalininate. 2 3-Hydroxyanthranilate + 4 Oxygen <=> Cinnavalininate + 2 Superoxide + 2 Hydrogen peroxide + 2 H+ (R02670, EC 1.11.1.21, 1.11.1.6). Catalysed by catalase: K1J60_07520; catalase-peroxidase: katG.
Nicotinate D-ribonucleotide <=> Nicotinate. Nicotinate D-ribonucleotide + Diphosphate + ADP + Orthophosphate <=> Nicotinate + 5-Phospho-alpha-D-ribose 1-diphosphate + ATP + H2O + H+ (R01724, EC 6.3.4.21). Catalysed by nicotinate phosphoribosyltransferase: K1J60_00785, K1J60_27325.
Nicotinate <=> Nicotinamide. Nicotinamide + H2O <=> Nicotinate + Ammonia (R01268, EC 3.5.1.19). Catalysed by nicotinamidase/pyrazinamidase: K1J60_27320.
Nicotinate D-ribonucleotide <=> Deamino-NAD+. Deamino-NAD+ + H2O <=> AMP + Nicotinate D-ribonucleotide (R03004, EC 3.6.1.22). Catalysed by NAD+ diphosphatase: nudC (K1J60_14900).
Nicotinate D-ribonucleotide <=> Nicotinate D-ribonucleoside. Nicotinate D-ribonucleotide + H2O <=> Nicotinate D-ribonucleoside + Orthophosphate (R03346, EC 3.1.3.5). Catalysed by 5'-nucleotidase: K1J60_11265, K1J60_23590; 5'-nucleotidase: K1J60_27615.
Nicotinate D-ribonucleoside <=> Nicotinate. Nicotinate D-ribonucleoside + Orthophosphate <=> Nicotinate + alpha-D-Ribose 1-phosphate + H+ (R02295, EC 2.4.2.1). Catalysed by purine-nucleoside phosphorylase: K1J60_16100; purine-nucleoside phosphorylase: deoD.
NAD+ <=> NADP+. ATP + NAD+ <=> ADP + NADP+ (R00104, EC 2.7.1.23). Catalysed by NAD+ kinase: K1J60_35260.
NAD+ <=> Nicotinamide. NAD+ + Histone N6-acetyl-L-lysine + H2O <=> Nicotinamide + Histone-L-lysine + O-Acetyl-ADP-ribose + H+ (R10633, EC 2.3.1.286). Catalysed by NAD-dependent protein deacetylase/lipoamidase: K1J60_07805.
NAD+ <=> Nicotinamide. NAD+ + Protein N6-acetyl-L-lysine + H2O <=> Nicotinamide + Protein lysine + O-Acetyl-ADP-ribose + H+ (R10634, EC 2.3.1.286). Catalysed by NAD-dependent protein deacetylase/lipoamidase: K1J60_07805.
NAD+ <=> NADP+. NADPH + NAD+ + H+ <=> NADP+ + NADH + H+ (R13176, EC 7.1.1.1). Catalysed by proton-translocating NAD(P)+ transhydrogenase subunit alpha: K1J60_00675, K1J60_08845; proton-translocating NAD(P)+ transhydrogenase subunit beta: pntB (K1J60_00670), pntB (K1J60_08840).
dGDP <=> dGTP. dGTP + Pyruvate <=> dGDP + Phosphoenolpyruvate (R01858, EC 2.7.1.40). Catalysed by pyruvate kinase: pyk.
dGDP <=> dGMP. ATP + dGMP <=> ADP + dGDP (R02090, EC 2.7.4.8). Catalysed by guanylate kinase: gmk.
dCDP <=> dCMP. ATP + dCMP <=> ADP + dCDP (R01665, EC 2.7.4.25). Catalysed by CMP/dCMP kinase: cmk.
Links Enzyme N6-(lipoyl)lysine + 4-Methyl-2-oxopentanoate and [Dihydrolipoyllysine-residue (2-methylpropanoyl)transferase] S-(3-methylbutanoyl)dihydrolipoyllysine. 4-Methyl-2-oxopentanoate + Enzyme N6-(lipoyl)lysine <=> [Dihydrolipoyllysine-residue (2-methylpropanoyl)transferase] S-(3-methylbutanoyl)dihydrolipoyllysine + CO2 (R01702, EC 1.2.4.4). Catalysed by 2-oxoisovalerate dehydrogenase E1 component subunit alpha: pdhA; 2-oxoisovalerate dehydrogenase E1 component subunit beta: K1J60_03085, K1J60_21615, K1J60_21685.
1,4-beta-D-Mannan <=> D-Mannose. 1,4-beta-D-Mannan + (n-1) H2O <=> n D-Mannose (R01332, EC 3.2.1.78). Catalysed by mannan endo-1,4-beta-mannosidase: K1J60_38525, K1J60_40575.
L-Alanine <=> Pyruvate. L-Alanine + NAD+ + H2O <=> Pyruvate + Ammonia + NADH + H+ (R00396, EC 1.4.1.1). Catalysed by alanine dehydrogenase: ald (K1J60_35305).
L-Alanine <=> D-Alanine (R00401, EC 5.1.1.1). Catalysed by alanine racemase: alr (K1J60_17045).
Formate <=> CO2. Formate + NAD+ <=> H+ + CO2 + NADH (R00519, EC 1.17.1.9). Catalysed by formate dehydrogenase major subunit: fdhF (K1J60_39515); formate dehydrogenase subunit gamma: K1J60_35855.
Formyl-CoA + Oxalate <=> Oxalyl-CoA + Formate. Formyl-CoA + Oxalate <=> Formate + Oxalyl-CoA (R07290, EC 2.8.3.16). Catalysed by formyl-CoA transferase: frc (K1J60_07140).
L-Citrulline <=> L-Arginine. L-Arginine + H2O <=> L-Citrulline + Ammonia (R00552, EC 3.5.3.6). Catalysed by arginine deiminase: K1J60_11235.
4-Guanidinobutanamide <=> 4-Guanidinobutanoate. 4-Guanidinobutanamide + H2O <=> 4-Guanidinobutanoate + Ammonia (R03180, EC 3.5.1.4). Catalysed by amidase: K1J60_03845, K1J60_39730, K1J60_41055.
D-Arginine <=> 5-Guanidino-2-oxopentanoate. D-Arginine + H2O + Oxygen <=> 5-Guanidino-2-oxopentanoate + Ammonia + Hydrogen peroxide (R02923, EC 1.4.3.3). Catalysed by D-amino-acid oxidase: K1J60_05430.
Indole <=> L-Tryptophan. L-Tryptophan + H2O <=> Indole + Pyruvate + Ammonia (R00673, EC 4.1.99.1). Catalysed by tryptophanase: K1J60_38775, K1J60_43840.
Indole <=> L-Tryptophan. L-Serine + Indole <=> L-Tryptophan + H2O (R00674, EC 4.2.1.20). Catalysed by tryptophan synthase alpha chain: trpA; tryptophan synthase beta chain: trpB.
3-Dehydroshikimate <=> Shikimate. Shikimate + NAD+ <=> 3-Dehydroshikimate + NADH + H+ (R06847, EC 1.1.1.24). Catalysed by quinate/shikimate dehydrogenase (NAD+): K1J60_06795.
Pyridoxal phosphate <=> Pyridoxamine phosphate. Pyridoxamine phosphate + H2O + Oxygen <=> Pyridoxal phosphate + Ammonia + Hydrogen peroxide (R00277, EC 1.4.3.5). Catalysed by pyridoxamine 5'-phosphate oxidase: pdxH, K1J60_24855.
D-Gluconic acid <=> 6-Phospho-D-gluconate. ATP + D-Gluconic acid <=> ADP + 6-Phospho-D-gluconate (R01737, EC 2.7.1.12). Catalysed by gluconokinase: K1J60_35865.
O-Phospho-L-serine <=> S-Sulfo-L-cysteine. O-Phospho-L-serine + Thiosulfate <=> S-Sulfo-L-cysteine + Orthophosphate (R12092, EC 2.8.5.1). Catalysed by S-sulfo-L-cysteine synthase (3-phospho-L-serine-dependent): K1J60_40540, K1J60_43050.
Tryptamine <=> Indole-3-acetaldehyde. Tryptamine + H2O + Oxygen <=> Indole-3-acetaldehyde + Ammonia + Hydrogen peroxide (R02173, EC 1.4.3.4). Catalysed by monoamine oxidase: K1J60_38680.
Androstenedione <=> Androsta-1,4-diene-3,17-dione. Androstenedione + Acceptor <=> Androsta-1,4-diene-3,17-dione + Reduced acceptor (R09884, EC 1.3.99.4). Catalysed by 3-oxosteroid 1-dehydrogenase: K1J60_30980.
3-Hydroxy-9,10-secoandrosta-1,3,5(10)-triene-9,17-dione <=> 3,4-Dihydroxy-9,10-secoandrosta-1,3,5(10)-triene-9,17-dione. 3-Hydroxy-9,10-secoandrosta-1,3,5(10)-triene-9,17-dione + Reduced FMN + Oxygen <=> 3,4-Dihydroxy-9,10-secoandrosta-1,3,5(10)-triene-9,17-dione + FMN + H2O (R09819, EC 1.14.14.12). Catalysed by 3-hydroxy-9,10-secoandrosta-1,3,5(10)-triene-9,17-dione monooxygenase reductase component: K1J60_24810.
3-[(3aS,4S,7aS)-7a-Methyl-1,5-dioxo-octahydro-1H-inden-4-yl]propanoate <=> 3-[(3aS,4S,7aS)-7a-Methyl-1,5-dioxo-octahydro-1H-inden-4-yl]propanoyl-CoA. ATP + 3-[(3aS,4S,7aS)-7a-Methyl-1,5-dioxo-octahydro-1H-inden-4-yl]propanoate + CoA <=> AMP + Diphosphate + 3-[(3aS,4S,7aS)-7a-Methyl-1,5-dioxo-octahydro-1H-inden-4-yl]propanoyl-CoA (R10769, EC 6.2.1.41). Catalysed by HIP---CoA ligase: K1J60_24945.
Thymine <=> Thymidine. Thymidine + Orthophosphate <=> Thymine + 2-Deoxy-D-ribose 1-phosphate (R01570, EC 2.4.2.4). Catalysed by thymidine phosphorylase: K1J60_16215.
Thymidine <=> dTMP. ATP + Thymidine <=> ADP + dTMP (R01567, EC 2.7.1.21). Catalysed by thymidine kinase: K1J60_11600.
dTTP <=> dTMP. dTTP + H2O <=> dTMP + Diphosphate (R11323, EC 3.6.1.-). Catalysed by nucleoside triphosphate pyrophosphatase: K1J60_16065.
Thymidine <=> dTMP. dTMP + H2O <=> Thymidine + Orthophosphate (R01569, EC 3.1.3.5). Catalysed by 5'-nucleotidase: K1J60_11265, K1J60_23590; 5'-nucleotidase: K1J60_27615.
7,8-Diaminononanoate <=> 8-Amino-7-(carboxyamino)nonanoate. 7,8-Diaminononanoate + CO2 <=> 8-Amino-7-(carboxyamino)nonanoate (R12933, EC 6.3.3.3). Catalysed by dethiobiotin synthetase: bioD.
3-Hydroxypimeloyl-CoA <=> 3-Oxopimeloyl-CoA. 3-Hydroxypimeloyl-CoA + NAD+ <=> 3-Oxopimeloyl-CoA + NADH + H+ (R05305, EC 1.1.1.35). Catalysed by 3-hydroxyacyl-CoA dehydrogenase / enoyl-CoA hydratase / 3-hydroxybutyryl-CoA epimerase: K1J60_05470.
3-Oxopimeloyl-CoA <=> Glutaryl-CoA. 3-Oxopimeloyl-CoA + CoA <=> Glutaryl-CoA + Acetyl-CoA (R05586, EC 2.3.1.16). Catalysed by acetyl-CoA acyltransferase: K1J60_31800, K1J60_33590, K1J60_03710, K1J60_10820, K1J60_37865.
Biotin <=> Biotinyl-5'-AMP. ATP + Biotin <=> Diphosphate + Biotinyl-5'-AMP (R01074, EC 6.3.4.15). Catalysed by BirA family transcriptional regulator, biotin operon repressor / biotin---[acetyl-CoA-carboxylase] ligase: K1J60_16050.
Biotinyl-5'-AMP <=> Holo-[carboxylase]. Biotinyl-5'-AMP + Apo-[carboxylase] <=> AMP + Holo-[carboxylase] (R05145, EC 6.3.4.15). Catalysed by BirA family transcriptional regulator, biotin operon repressor / biotin---[acetyl-CoA-carboxylase] ligase: K1J60_16050.
(S)-Allantoin <=> (R)(-)-Allantoin (R03925, EC 5.1.99.3). Catalysed by allantoin racemase: K1J60_33835.
Urea <=> Urea-1-carboxylate. ATP + Urea + HCO3- <=> ADP + Orthophosphate + Urea-1-carboxylate (R00774, EC 6.3.4.6). Catalysed by urea/guanidine carboxylase: K1J60_36155.
Urea-1-carboxylate <=> CO2. Urea-1-carboxylate + H2O <=> 2 CO2 + 2 Ammonia (R00005, EC 3.5.1.54). Catalysed by allophanate hydrolase: atzF (K1J60_36150).
Urea <=> HCO3-. Urea + 2 H2O <=> HCO3- + 2 Ammonia (R13420, EC 3.5.1.5). Catalysed by urease subunit alpha: K1J60_38245; urease subunit beta: K1J60_38240; urease subunit gamma: K1J60_38235.
HCO3- <=> CO2. HCO3- + H+ <=> CO2 + H2O (R10092, EC 4.2.1.1). Catalysed by carbonic anhydrase: K1J60_10640, K1J60_11150, K1J60_19220, K1J60_29890, K1J60_33215; carbonic anhydrase: K1J60_01690.
ADP-glucose <=> alpha-Maltose 1-phosphate. ADP-glucose + D-Glucose 1-phosphate <=> ADP + alpha-Maltose 1-phosphate (R11530, EC 2.4.1.342). Catalysed by alpha-maltose-1-phosphate synthase: glgA (K1J60_04185).
alpha-Maltose 1-phosphate <=> Amylose. alpha-Maltose 1-phosphate + Amylose(n) <=> Orthophosphate + Amylose(n+2) (R09994, EC 2.4.99.16). Catalysed by starch synthase (maltosyl-transferring): K1J60_13675, K1J60_41525.
Starch <=> Dextrin. Starch <=> Dextrin + Maltose (R02112, EC 3.2.1.1). Catalysed by alpha-amylase: K1J60_32545; maltose alpha-D-glucosyltransferase / alpha-amylase: treS (K1J60_13680), treS (K1J60_41520).
Maltodextrin <=> Maltose. Maltodextrin + H2O <=> Maltose (R11262, EC 3.2.1.1). Catalysed by alpha-amylase: K1J60_32545; maltose alpha-D-glucosyltransferase / alpha-amylase: treS.
Maltose <=> D-Glucose. Maltose + H2O <=> 2 D-Glucose (R00028, EC 3.2.1.20). Catalysed by alpha-glucosidase: K1J60_01240, K1J60_32540, K1J60_37460.
Maltose <=> alpha,alpha-Trehalose (R01557, EC 5.4.99.16). Catalysed by maltose alpha-D-glucosyltransferase / alpha-amylase: treS.
Maltose <=> D-Glucose. Amylose + n D-Glucose <=> n Maltose (R05196, EC 2.4.1.25). Catalysed by 4-alpha-glucanotransferase: malQ.
Maltose <=> alpha-Maltose 1-phosphate. ATP + Maltose <=> ADP + alpha-Maltose 1-phosphate (R09945, EC 2.7.1.175). Catalysed by maltokinase: K1J60_13685, K1J60_41515.
S-Adenosyl-L-homocysteine <=> S-Inosyl-L-homocysteine. S-Adenosyl-L-homocysteine + H2O <=> S-Inosyl-L-homocysteine + Ammonia (R00193, EC 3.5.4.28). Catalysed by 5-methylthioadenosine/S-adenosylhomocysteine deaminase: K1J60_11305, K1J60_33860, K1J60_35980.
4a-Hydroxytetrahydrobiopterin <=> Dihydrobiopterin. 4a-Hydroxytetrahydrobiopterin <=> Dihydrobiopterin + H2O (R04734, EC 4.2.1.96). Catalysed by 4a-hydroxytetrahydrobiopterin dehydratase: K1J60_07405.
Naringenin 7-O-beta-D-glucoside <=> Naringin. Naringin + H2O <=> Naringenin 7-O-beta-D-glucoside + beta-L-Rhamnose (R13064, EC 3.2.1.40). Catalysed by alpha-L-rhamnosidase: K1J60_40485, K1J60_43535, K1J60_43595, K1J60_43600.
Naringenin <=> Naringenin 7-O-beta-D-glucoside. Naringenin 7-O-beta-D-glucoside + H2O <=> Naringenin + beta-D-Glucose (R13081, EC 3.2.1.21). Catalysed by beta-glucosidase: K1J60_04230, K1J60_12450, K1J60_14385, K1J60_31395, K1J60_38635; beta-glucosidase: K1J60_27910, K1J60_29595.
Tyramine <=> 4-Hydroxyphenylacetaldehyde. Tyramine + H2O + Oxygen <=> 4-Hydroxyphenylacetaldehyde + Ammonia + Hydrogen peroxide (R02382, EC 1.4.3.4). Catalysed by monoamine oxidase: K1J60_38680.
L-2,4-Diaminobutanoate <=> 1,3-Diaminopropane. L-2,4-Diaminobutanoate <=> 1,3-Diaminopropane + CO2 (R07650, EC 4.1.1.86). Catalysed by L-2,4-diaminobutyrate decarboxylase: K1J60_33645.
Ectoine <=> 5-Hydroxyectoine. Ectoine + 2-Oxoglutarate + Oxygen <=> 5-Hydroxyectoine + Succinate + CO2 (R08050, EC 1.14.11.55). Catalysed by ectoine hydroxylase: thpD (K1J60_34700).
(S)-4-Hydroxymandelonitrile <=> Dhurrin. Dhurrin + H2O <=> (S)-4-Hydroxymandelonitrile + beta-D-Glucose (R10035, EC 3.2.1.21). Catalysed by beta-glucosidase: K1J60_04230, K1J60_12450, K1J60_14385, K1J60_31395, K1J60_38635; beta-glucosidase: K1J60_27910, K1J60_29595.
N-Acylsphingosine <=> Glucosylceramide. Glucosylceramide + H2O <=> D-Glucose + N-Acylsphingosine (R01498, EC 3.2.1.45). Catalysed by glucosylceramidase: K1J60_04220.
Galactosylceramide <=> GM4. Galactosylceramide + N-Acetylneuraminate <=> GM4 + H2O (R04018, EC 3.2.1.18). Catalysed by sialidase-1: K1J60_07295, K1J60_32385.
Reduced FMN <=> FMN. Reduced FMN + NADP+ <=> FMN + NADPH + H+ (R05706, EC 1.5.1.38). Catalysed by FMN reductase: K1J60_18250, ssuE.
Reduced FMN <=> Prenylated FMNH2. Dimethylallyl phosphate + Reduced FMN <=> Prenylated FMNH2 + Orthophosphate (R11225, EC 2.5.1.129). Catalysed by flavin prenyltransferase: K1J60_17990.
S-(Hydroxymethyl)glutathione <=> S-Formylglutathione. S-(Hydroxymethyl)glutathione + NAD+ <=> S-Formylglutathione + NADH + H+ (R06983, EC 1.1.1.284). Catalysed by S-(hydroxymethyl)glutathione dehydrogenase / alcohol dehydrogenase: K1J60_31930, K1J60_35715.
(GalNAc)2 (GlcA)1 (S)2 <=> DWA-2. G12336 + H2O <=> DWA-2 + N-Acetylgalactosamine 4-sulfate (R07825, EC 3.2.1.35). Catalysed by hyaluronoglucosaminidase: K1J60_38705.
D-Galacturonate <=> D-Galactaro-1,5-lactone. D-Galacturonate + NAD+ <=> D-Galactaro-1,5-lactone + NADH + H+ (R10841, EC 1.1.1.203). Catalysed by uronate dehydrogenase: K1J60_34505.
dTDP-3-amino-2,3,6-trideoxy-C-methyl-D-erythro-hexopyranos-4-ulose <=> dTDP-L-4-oxovancosamine (R06628, EC 5.1.3.-). Catalysed by 5-epimerase: K1J60_45130.
Dopamine <=> 3,4-Dihydroxyphenylacetaldehyde. Dopamine + H2O + Oxygen <=> 3,4-Dihydroxyphenylacetaldehyde + Ammonia + Hydrogen peroxide (R04300, EC 1.4.3.4). Catalysed by monoamine oxidase: K1J60_38680.
3-Methoxytyramine <=> 3-Methoxy-4-hydroxyphenylacetaldehyde. 3-Methoxytyramine + H2O + Oxygen <=> 3-Methoxy-4-hydroxyphenylacetaldehyde + Hydrogen peroxide + Ammonia (R04890, EC 1.4.3.4). Catalysed by monoamine oxidase: K1J60_38680.
5-Oxoproline <=> L-Glutamate. ATP + 5-Oxoproline + 2 H2O <=> ADP + Orthophosphate + L-Glutamate (R00251, EC 3.5.2.9). Catalysed by 5-oxoprolinase (ATP-hydrolysing) subunit A: K1J60_37360.
Propanoate <=> Propanoyl-CoA. ATP + Propanoate + CoA <=> ADP + Orthophosphate + Propanoyl-CoA (R00920, EC 6.2.1.13). Catalysed by acetate---CoA ligase (ADP-forming): K1J60_24820.
Propanoate <=> Propanoyl-CoA. ATP + Propanoate + CoA <=> AMP + Diphosphate + Propanoyl-CoA (R00925, EC 6.2.1.1, 6.2.1.17). Catalysed by acetyl-CoA synthetase: K1J60_09435, acs, acsA, K1J60_44085, K1J60_44175; propionyl-CoA synthetase: K1J60_42315.
Propanoate <=> Propanoyl phosphate. ATP + Propanoate <=> ADP + Propanoyl phosphate (R01353, EC 2.7.2.1). Catalysed by acetate kinase: K1J60_13780.
D-Tagatose 6-phosphate <=> D-Tagatose 1,6-bisphosphate. D-Tagatose 6-phosphate + ATP <=> D-Tagatose 1,6-bisphosphate + ADP (R03236, EC 2.7.1.11). Catalysed by ATP-dependent phosphofructokinase / diphosphate-dependent phosphofructokinase: K1J60_00755, K1J60_13770, K1J60_33070, K1J60_38340.
myo-Inositol 4-phosphate <=> myo-Inositol. myo-Inositol 4-phosphate + H2O <=> myo-Inositol + Orthophosphate (R01186, EC 3.1.3.25). Catalysed by myo-inositol-1(or 4)-monophosphatase: K1J60_11565.
Glycerone <=> Glycerone phosphate. Phosphoenolpyruvate + Glycerone <=> Pyruvate + Glycerone phosphate (R01012, EC 2.7.1.121). Catalysed by phosphoenolpyruvate---glycerone phosphotransferase subunit DhaK: dhaK (K1J60_41750); phosphoenolpyruvate---glycerone phosphotransferase subunit DhaL: dhaL (K1J60_41745); phosphoenolpyruvate---glycerone phosphotransferase subunit DhaM: K1J60_41740.
4-Aminobutyraldehyde <=> 4-Aminobutanoate. 4-Aminobutyraldehyde + NADP+ + H2O <=> 4-Aminobutanoate + NADPH + H+ (R01986, EC 1.2.1.3). Catalysed by aldehyde dehydrogenase (NAD+): K1J60_03335, K1J60_04620, K1J60_08945, K1J60_08995, K1J60_09485, K1J60_16125, K1J60_18840, K1J60_20525, K1J60_31850, K1J60_35710, K1J60_42475.
4-Aminobutyraldehyde <=> 4-Aminobutanoate. 4-Aminobutyraldehyde + NAD+ + H2O <=> 4-Aminobutanoate + NADH + H+ (R02549, EC 1.2.1.3). Catalysed by aldehyde dehydrogenase (NAD+): K1J60_03335, K1J60_04620, K1J60_08945, K1J60_08995, K1J60_09485, K1J60_16125, K1J60_18840, K1J60_20525, K1J60_31850, K1J60_35710, K1J60_42475.
Putrescine <=> N-Acetylputrescine. Acetyl-CoA + Putrescine <=> CoA + N-Acetylputrescine (R01154, EC 2.3.1.57). Catalysed by diamine N-acetyltransferase: K1J60_32310.
L-Noradrenaline <=> 3,4-Dihydroxymandelaldehyde. L-Noradrenaline + H2O + Oxygen <=> 3,4-Dihydroxymandelaldehyde + Ammonia + Hydrogen peroxide (R02532, EC 1.4.3.4). Catalysed by monoamine oxidase: K1J60_38680.
3,4-Dihydroxymandelaldehyde <=> L-Adrenaline. L-Adrenaline + H2O + Oxygen <=> 3,4-Dihydroxymandelaldehyde + Methylamine + Hydrogen peroxide (R02919, EC 1.4.3.4). Catalysed by monoamine oxidase: K1J60_38680.
L-Metanephrine <=> 3-Methoxy-4-hydroxyphenylglycolaldehyde. L-Metanephrine + H2O + Oxygen <=> 3-Methoxy-4-hydroxyphenylglycolaldehyde + Hydrogen peroxide + Methylamine (R04894, EC 1.4.3.4). Catalysed by monoamine oxidase: K1J60_38680.
3,4-Dihydroxymandelaldehyde <=> 3,4-Dihydroxyphenylethyleneglycol. 3,4-Dihydroxyphenylethyleneglycol + NAD+ <=> 3,4-Dihydroxymandelaldehyde + NADH + H+ (R04880, EC 1.1.1.1). Catalysed by S-(hydroxymethyl)glutathione dehydrogenase / alcohol dehydrogenase: K1J60_31930, K1J60_35715; acetaldehyde dehydrogenase / alcohol dehydrogenase: adhE; alcohol dehydrogenase, propanol-preferring: adhP, K1J60_28490, K1J60_38930.
L-Normetanephrine <=> 3-Methoxy-4-hydroxyphenylglycolaldehyde. L-Normetanephrine + H2O + Oxygen <=> 3-Methoxy-4-hydroxyphenylglycolaldehyde + Ammonia + Hydrogen peroxide (R04893, EC 1.4.3.4). Catalysed by monoamine oxidase: K1J60_38680.
Creatinine <=> N-Methylhydantoin. Creatinine + H2O <=> N-Methylhydantoin + Ammonia (R02922, EC 3.5.4.21). Catalysed by cytosine/creatinine deaminase: K1J60_17510; cytosine/creatinine deaminase: K1J60_18075.
L-Glutamate 5-semialdehyde <=> L-Glutamate. L-Glutamate 5-semialdehyde + NAD+ + H2O <=> L-Glutamate + NADH + H+ (R00245, EC 1.2.1.88). Catalysed by 1-pyrroline-5-carboxylate dehydrogenase: pruA.
Parapyruvate <=> Pyruvate. Parapyruvate <=> 2 Pyruvate (R00008, EC 4.1.3.17). Catalysed by 4-hydroxy-4-methyl-2-oxoglutarate aldolase: K1J60_03925.
Arabinan <=> L-Arabinose. Arabinan + H2O <=> Arabinan + L-Arabinose (R01762, EC 3.2.1.55). Catalysed by alpha-L-arabinofuranosidase: K1J60_00445, K1J60_31165.
Lactose <=> alpha-D-Glucose + D-Galactose. Lactose + H2O <=> alpha-D-Glucose + D-Galactose (R01678, EC 3.2.1.23). Catalysed by beta-galactosidase: K1J60_02520, K1J60_06680, K1J60_09975, K1J60_21175.
Raffinose <=> Sucrose. Raffinose + H2O <=> D-Galactose + Sucrose (R01103, EC 3.2.1.22). Catalysed by alpha-galactosidase: K1J60_05265, K1J60_09090, K1J60_27885.
Raffinose <=> Melibiose. Raffinose + H2O <=> Melibiose + D-Fructose (R02410, EC 3.2.1.26). Catalysed by beta-fructofuranosidase: K1J60_04225.
Melibiose <=> D-Glucose. Melibiose + H2O <=> D-Galactose + D-Glucose (R01101, EC 3.2.1.22). Catalysed by alpha-galactosidase: K1J60_05265, K1J60_09090, K1J60_27885.
Stachyose <=> D-Gal alpha 1->6D-Gal alpha 1->6D-Glucose. Stachyose + H2O <=> D-Gal alpha 1->6D-Gal alpha 1->6D-Glucose + D-Fructose (R03635, EC 3.2.1.26). Catalysed by beta-fructofuranosidase: K1J60_04225.
D-Gal alpha 1->6D-Gal alpha 1->6D-Glucose <=> D-Galactose. D-Gal alpha 1->6D-Gal alpha 1->6D-Glucose + H2O <=> D-Galactose + Melibiose (R05549, EC 3.2.1.22). Catalysed by alpha-galactosidase: K1J60_05265, K1J60_09090, K1J60_27885.
Raffinose <=> Stachyose. Stachyose + H2O <=> Raffinose + D-Galactose (R03634, EC 3.2.1.22). Catalysed by alpha-galactosidase: K1J60_05265, K1J60_09090, K1J60_27885.
sn-Glycerol 3-phosphate <=> Glycerol. sn-Glycerol 3-phosphate + H2O <=> Glycerol + Orthophosphate (R00841, EC 3.1.3.21). Catalysed by glycerol-1-phosphatase: K1J60_35225.
sn-Glycerol 3-phosphate <=> Glycerone phosphate. sn-Glycerol 3-phosphate + NAD+ <=> Glycerone phosphate + NADH + H+ (R00842, EC 1.1.1.94). Catalysed by glycerol-3-phosphate dehydrogenase (NAD(P)+): K1J60_12915.
sn-Glycerol 3-phosphate <=> Glycerone phosphate. sn-Glycerol 3-phosphate + NADP+ <=> Glycerone phosphate + NADPH + H+ (R00844, EC 1.1.1.94). Catalysed by glycerol-3-phosphate dehydrogenase (NAD(P)+): K1J60_12915.
sn-Glycerol 3-phosphate <=> Glycerol. ATP + Glycerol <=> ADP + sn-Glycerol 3-phosphate (R00847, EC 2.7.1.30). Catalysed by glycerol kinase: glpK (K1J60_35995), glpK (K1J60_37435).
sn-Glycerol 3-phosphate <=> Glycerone phosphate. sn-Glycerol 3-phosphate + FAD <=> Glycerone phosphate + FADH2 (R00848, EC 1.1.5.3). Catalysed by glycerol-3-phosphate dehydrogenase: K1J60_16870, K1J60_35990.
N-Acetyl-D-glucosamine 6-phosphate <=> D-Glucosamine 6-phosphate. N-Acetyl-D-glucosamine 6-phosphate + H2O <=> D-Glucosamine 6-phosphate + Acetate (R02059, EC 3.5.1.25). Catalysed by N-acetylglucosamine-6-phosphate deacetylase: nagA (K1J60_24195).
N-Acetyl-D-glucosamine 6-phosphate <=> N-Acetylmuramic acid 6-phosphate. (R)-Lactate + N-Acetyl-D-glucosamine 6-phosphate <=> N-Acetylmuramic acid 6-phosphate + H2O (R08555, EC 4.2.1.126). Catalysed by N-acetylmuramic acid 6-phosphate etherase: murQ (K1J60_24300).
cis-4-Hydroxy-D-proline <=> 1-Pyrroline-4-hydroxy-2-carboxylate. cis-4-Hydroxy-D-proline + Oxygen <=> 1-Pyrroline-4-hydroxy-2-carboxylate + Hydrogen peroxide (R04221, EC 1.4.3.3). Catalysed by D-amino-acid oxidase: K1J60_05430.
1-Aminocyclopropane-1-carboxylate <=> 2-Oxobutanoate. 1-Aminocyclopropane-1-carboxylate + H2O <=> 2-Oxobutanoate + Ammonia (R00997, EC 3.5.99.7). Catalysed by 1-aminocyclopropane-1-carboxylate deaminase: K1J60_34465.
Phytic acid <=> D-myo-Inositol 1,2,4,5,6-pentakisphosphate. Phytic acid + H2O <=> D-myo-Inositol 1,2,4,5,6-pentakisphosphate + Orthophosphate (R03371, EC 3.1.3.8). Catalysed by 3-phytase: K1J60_41830.
Lactosylceramide <=> Globotriaosylceramide. H2O + Globotriaosylceramide <=> D-Galactose + Lactosylceramide (R05961, EC 3.2.1.22). Catalysed by alpha-galactosidase: K1J60_05265, K1J60_09090, K1J60_27885.
Globotriaosylceramide <=> Globoside. H2O + Globoside <=> N-Acetyl-D-galactosamine + Globotriaosylceramide (R05963, EC 3.2.1.52). Catalysed by hexosaminidase: K1J60_16355, K1J60_27195, K1J60_28000.
GM3 <=> GM2. GM2 + H2O <=> GM3 + N-Acetyl-D-galactosamine (R06004, EC 3.2.1.52). Catalysed by hexosaminidase: K1J60_16355, K1J60_27195, K1J60_28000.
Pectate <=> 4-(4-Deoxy-alpha-D-gluc-4-enuronosyl)-D-galacturonate. Pectate <=> 4-(4-Deoxy-alpha-D-gluc-4-enuronosyl)-D-galacturonate + Pectate (R02361, EC 4.2.2.2). Catalysed by pectate lyase: K1J60_21435, K1J60_34565, K1J60_34600, K1J60_38535, K1J60_40800; pectate lyase: K1J60_34640, K1J60_40795.
CDP-diacylglycerol <=> Phosphatidylglycerophosphate. CDP-diacylglycerol + sn-Glycerol 3-phosphate <=> CMP + Phosphatidylglycerophosphate (R01801, EC 2.7.8.5). Catalysed by CDP-diacylglycerol---glycerol-3-phosphate 3-phosphatidyltransferase: pgsA (K1J60_12055).
CDP-diacylglycerol + Phosphatidylglycerol <=> Cardiolipin. Phosphatidylglycerol + CDP-diacylglycerol <=> Cardiolipin + CMP (R02030, EC 2.7.8.41). Catalysed by cardiolipin synthase (CMP-forming): K1J60_37500.
D-Glucose 6-phosphate <=> D-Glucose. ATP + D-Glucose <=> ADP + D-Glucose 6-phosphate (R00299, EC 2.7.1.2). Catalysed by glucokinase: K1J60_09210, K1J60_24200, K1J60_33025, K1J60_40980.
D-Glucose 6-phosphate <=> D-Fructose 6-phosphate (R00771, EC 5.3.1.9). Catalysed by glucose-6-phosphate isomerase: pgi.
D-Glucose 6-phosphate <=> 1D-myo-Inositol 3-phosphate (R07324, EC 5.5.1.4). Catalysed by myo-inositol-1-phosphate synthase: K1J60_07185, K1J60_22010.
D-Ornithine <=> 5-Amino-2-oxopentanoic acid. D-Ornithine + H2O + Oxygen <=> 5-Amino-2-oxopentanoic acid + Ammonia + Hydrogen peroxide (R02457, EC 1.4.3.3). Catalysed by D-amino-acid oxidase: K1J60_05430.
D-Ornithine <=> D-Arginine. D-Arginine + H2O <=> D-Ornithine + Urea (R02458, EC 3.5.3.10). Catalysed by guanidinobutyrase / D-arginase: speB (K1J60_28080).
Lactosylceramide <=> Glucosylceramide. Lactosylceramide + H2O <=> Glucosylceramide + D-Galactose (R03355, EC 3.2.1.23). Catalysed by beta-galactosidase: K1J60_02520, K1J60_06680, K1J60_09975, K1J60_21175.
Lactosylceramide sulfate <=> Gangliotriaosylceramide-II3 sulfate. Gangliotriaosylceramide-II3 sulfate + H2O <=> Lactosylceramide sulfate + N-Acetyl-D-galactosamine (R12963, EC 3.2.1.52). Catalysed by hexosaminidase: K1J60_16355, K1J60_27195, K1J60_28000.
Glutathione <=> Cys-Gly. Glutathione + H2O <=> Cys-Gly + L-Glutamate (R00494, EC 3.4.19.13). Catalysed by gamma-glutamyltranspeptidase / glutathione hydrolase: K1J60_07885, ggt (K1J60_07960).
Cys-Gly <=> Glycine + L-Cysteine. Cys-Gly + H2O <=> L-Cysteine + Glycine (R00899, EC 3.4.11.1, 3.4.11.2). Catalysed by leucyl aminopeptidase: K1J60_32760; aminopeptidase N: pepN (K1J60_28955), pepN (K1J60_29000), pepN (K1J60_33640).
Glutathione <=> (5-L-Glutamyl)-L-amino acid. Glutathione + L-Amino acid <=> Cys-Gly + (5-L-Glutamyl)-L-amino acid (R01262, EC 2.3.2.2). Catalysed by gamma-glutamyltranspeptidase / glutathione hydrolase: K1J60_07885, ggt.
R-S-Glutathione <=> R-S-Cysteinylglycine. R-S-Glutathione + H2O <=> R-S-Cysteinylglycine + L-Glutamate (R03916, EC 2.3.2.2). Catalysed by gamma-glutamyltranspeptidase / glutathione hydrolase: K1J60_07885, ggt.
R-S-Cysteinylglycine <=> S-Substituted L-cysteine. R-S-Cysteinylglycine + H2O <=> S-Substituted L-cysteine + Glycine (R04951, EC 3.4.11.1, 3.4.11.2). Catalysed by leucyl aminopeptidase: K1J60_32760; aminopeptidase N: pepN.
Glutathione disulfide <=> Glutathione. Hydrogen peroxide + 2 Glutathione <=> Glutathione disulfide + 2 H2O (R00274, EC 1.11.1.9). Catalysed by glutathione peroxidase: K1J60_25215.
L-Fuculose 1-phosphate <=> Glycerone phosphate. L-Fuculose 1-phosphate <=> Glycerone phosphate + (S)-Lactaldehyde (R02262, EC 4.1.2.17). Catalysed by L-fuculose-phosphate aldolase: K1J60_34870.
L-Fucose <=> L-Fucono-1,5-lactone. L-Fucose + NAD+ <=> L-Fucono-1,5-lactone + NADH + H+ (R08926, EC 1.1.1.122). Catalysed by D-threo-aldose 1-dehydrogenase: K1J60_41870.
L-Fucono-1,5-lactone <=> L-Fuconate. L-Fucono-1,5-lactone + H2O <=> L-Fuconate (R10689, EC 3.1.1.120). Catalysed by L-fucono-1,5-lactonase: K1J60_41880.
Nitroalkane <=> Nitrite. Ethylnitronate + Oxygen + Reduced FMN <=> Acetaldehyde + Nitrite + FMN + H2O (R00025, EC 1.13.12.16). Catalysed by nitronate monooxygenase: K1J60_29480.
Peptide <=> L-Proline. Peptide + H2O <=> L-Proline + Peptide (R00135, EC 3.4.11.5). Catalysed by proline iminopeptidase: pip (K1J60_33820).
4-Carboxy-4-hydroxy-2-oxoadipate <=> Oxaloacetate. 4-Carboxy-4-hydroxy-2-oxoadipate <=> Oxaloacetate + Pyruvate (R00350, EC 4.1.3.17). Catalysed by 4-hydroxy-4-methyl-2-oxoglutarate aldolase: K1J60_03925.
4-Hydroxy-2-oxoglutarate <=> Glyoxylate. 4-Hydroxy-2-oxoglutarate <=> Pyruvate + Glyoxylate (R00470, EC 4.1.3.42). Catalysed by 2-dehydro-3-deoxyphosphogluconate aldolase / (4S)-4-hydroxy-2-oxoglutarate aldolase: K1J60_00460, K1J60_04345, eda.
L-Asparagine <=> L-Aspartate. ATP + L-Aspartate + L-Glutamine + H2O <=> AMP + Diphosphate + L-Asparagine + L-Glutamate (R00578, EC 6.3.5.4). Catalysed by asparagine synthase (glutamine-hydrolysing): K1J60_40175.
ITP <=> IMP. ITP + H2O <=> IMP + Diphosphate (R00720, EC 3.6.1.66). Catalysed by XTP/dITP diphosphohydrolase: rdgB.
ITP <=> IDP. ATP + IDP <=> ADP + ITP (R00722, EC 2.7.4.6). Catalysed by nucleoside-diphosphate kinase: ndk.
Ethanol <=> Acetaldehyde. Ethanol + NADP+ <=> Acetaldehyde + NADPH + H+ (R00746, EC 1.1.1.2). Catalysed by alcohol dehydrogenase (NADP+): K1J60_15985, K1J60_20530.
Ethanol <=> Acetaldehyde. Ethanol + NAD+ <=> Acetaldehyde + NADH + H+ (R00754, EC 1.1.1.1). Catalysed by S-(hydroxymethyl)glutathione dehydrogenase / alcohol dehydrogenase: K1J60_31930, K1J60_35715; acetaldehyde dehydrogenase / alcohol dehydrogenase: adhE; alcohol dehydrogenase, propanol-preferring: adhP, K1J60_28490, K1J60_38930.
Dolichyl phosphate D-mannose <=> GDP-mannose + Dolichyl phosphate. GDP-mannose + Dolichyl phosphate <=> GDP + Dolichyl phosphate D-mannose (R01009, EC 2.4.1.83). Catalysed by dolichol-phosphate mannosyltransferase: K1J60_15880, K1J60_37280.
D-Ribose <=> D-Ribose 5-phosphate. ATP + D-Ribose <=> ADP + D-Ribose 5-phosphate (R01051, EC 2.7.1.15). Catalysed by ribokinase: K1J60_28420.
Butanal <=> Butanoyl-CoA. Butanal + CoA + NAD+ <=> Butanoyl-CoA + NADH + H+ (R01172, EC 1.2.1.10). Catalysed by acetaldehyde dehydrogenase / alcohol dehydrogenase: adhE; acetaldehyde dehydrogenase: K1J60_43955.
5-Methylcytosine <=> Thymine. 5-Methylcytosine + H2O <=> Thymine + Ammonia (R01411, EC 3.5.4.1). Catalysed by cytosine/creatinine deaminase: K1J60_17510; cytosine/creatinine deaminase: K1J60_18075.
1,4-beta-D-Xylan <=> D-Xylose. D-Xylose + 1,4-beta-D-Xylan <=> 1,4-beta-D-Xylan + H2O (R01433, EC 3.2.1.37). Catalysed by xylan 1,4-beta-xylosidase: K1J60_10135, K1J60_43500.
D-Xylose <=> D-Xylulose (R01432, EC 5.3.1.5). Catalysed by xylose isomerase: xylA.
D-Xylose <=> Xylitol. Xylitol + Oxygen <=> D-Xylose + Hydrogen peroxide (R07152, EC 1.1.3.41). Catalysed by alditol oxidase: K1J60_09950.
Cob(I)alamin <=> Cobamide coenzyme. ATP + Cob(I)alamin <=> Triphosphate + Cobamide coenzyme (R01492, EC 2.5.1.17). Catalysed by cob(I)alamin adenosyltransferase: K1J60_13990; cob(I)alamin adenosyltransferase: cobO.
Deoxycytidine <=> dCMP. dCMP + H2O <=> Deoxycytidine + Orthophosphate (R01664, EC 3.1.3.5). Catalysed by 5'-nucleotidase: K1J60_11265, K1J60_23590; 5'-nucleotidase: K1J60_27615.
Pyridoxal <=> Pyridoxine. Pyridoxine + NADP+ <=> Pyridoxal + NADPH + H+ (R01708, EC 1.1.1.65). Catalysed by pyridoxine 4-dehydrogenase: K1J60_08990, K1J60_18190, K1J60_42865.
Pyridoxal <=> Pyridoxamine. Pyridoxamine + H2O + Oxygen <=> Pyridoxal + Ammonia + Hydrogen peroxide (R01710, EC 1.4.3.5). Catalysed by pyridoxamine 5'-phosphate oxidase: pdxH, K1J60_24855.
Pyridoxal <=> Pyridoxine. Pyridoxine + Oxygen <=> Pyridoxal + Hydrogen peroxide (R01711, EC 1.4.3.5). Catalysed by pyridoxamine 5'-phosphate oxidase: pdxH, K1J60_24855.
(R)-S-Lactoylglutathione <=> (R)-Lactate. (R)-S-Lactoylglutathione + H2O <=> Glutathione + (R)-Lactate (R01736, EC 3.1.2.6). Catalysed by hydroxyacylglutathione hydrolase: K1J60_36885.
